Keratan sulfate degradation in an organism or community that the file does not name
Subsystem of Skeletal Muscle ['T1(81405)'] (ACabbia/tissueModels-distance), a genome-scale metabolic model of an organism or community that the file does not name. It holds 60 reactions and 10 genes.
The model file names no subsystems; reactions are grouped by the subsystem or pathway that their identifiers have in BiGG, VMH, KEGG or MetaCyc, so a group may be only a fragment of its pathway.

- H2O + keratan sulfate I -> L-fucose + keratan sulfate I, degradation product 1 in the lysosome. alpha-fucosidase, lysosomal, encoded by HGNC:4006.
- H2O + keratan sulfate I, degradation product 1 -> protein-linked asparagine residue (N-glycosylation site) + keratan sulfate I, degradation product 2 in the lysosome. glycosylasparaginase, lysosomal, encoded by HGNC:318.
- H2O + keratan sulfate I, degradation product 2 -> aldehydo-N-acetyl-D-glucosamine + keratan sulfate I, degradation product 3 in the lysosome. endo-beta-N-acetylglucosaminidase, lysosomal, no gene assigned.
- H2O + keratan sulfate I, degradation product 3 -> N-acetylneuraminate + keratan sulfate I, degradation product 4 in the lysosome. sialidase, lysosomal, encoded by HGNC:4122 and HGNC:4298 and HGNC:7758 and HGNC:9251.
- H2O + keratan sulfate I, degradation product 4 <-> H+ + keratan sulfate I, degradation product 5 + sulfate in the lysosome. galactose-6-sulfate sulfatase, lysosomal, encoded by HGNC:4122 and HGNC:4298 and HGNC:7758 and HGNC:9251.
- 2 H2O + keratan sulfate I, degradation product 5 -> 2 D-galactose + keratan sulfate I, degradation product 6 in the lysosome. beta-galactosidase, lysosomal, encoded by (HGNC:4122 and HGNC:4298 and HGNC:7758 and HGNC:9251) or (HGNC:4298 and HGNC:9251).
- H2O + keratan sulfate I, degradation product 6 <-> H+ + keratan sulfate I, degradation product 7 + sulfate in the lysosome. N-acetylglucosamine-6-sulfatase, lysosomal, encoded by HGNC:4422.
- 2 H2O + keratan sulfate I, degradation product 7 -> 2 aldehydo-N-acetyl-D-glucosamine + keratan sulfate I, degradation product 8 in the lysosome. beta-N-acetylhexosaminidase, lysosomal, encoded by (HGNC:4878 and HGNC:4879) or HGNC:4878 or HGNC:4879.
- H2O + keratan sulfate I, degradation product 8 -> D-galactose + keratan sulfate I, degradation product 9 in the lysosome. beta-galactosidase, lysosomal, encoded by (HGNC:4122 and HGNC:4298 and HGNC:7758 and HGNC:9251) or (HGNC:4298 and HGNC:9251).
- H2O + keratan sulfate I, degradation product 9 <-> H+ + keratan sulfate I, degradation product 10 + sulfate in the lysosome. N-acetylglucosamine-6-sulfatase, lysosomal, encoded by HGNC:4422.
- H2O + keratan sulfate I, degradation product 10 -> aldehydo-N-acetyl-D-glucosamine + keratan sulfate I, degradation product 11 in the lysosome. beta-N-acetylhexosaminidase, lysosomal, encoded by (HGNC:4878 and HGNC:4879) or HGNC:4878 or HGNC:4879.
- H2O + keratan sulfate I, degradation product 11 -> D-galactose + keratan sulfate I, degradation product 12 in the lysosome. beta-galactosidase, lysosomal, encoded by (HGNC:4122 and HGNC:4298 and HGNC:7758 and HGNC:9251) or (HGNC:4298 and HGNC:9251).
- H2O + keratan sulfate I, degradation product 12 <-> H+ + keratan sulfate I, degradation product 13 + sulfate in the lysosome. N-acetylglucosamine-6-sulfatase, lysosomal, encoded by HGNC:4422.
- H2O + keratan sulfate I, degradation product 13 -> aldehydo-N-acetyl-D-glucosamine + keratan sulfate I, degradation product 14 in the lysosome. beta-N-acetylhexosaminidase, lysosomal, encoded by (HGNC:4878 and HGNC:4879) or HGNC:4878 or HGNC:4879.
- H2O + keratan sulfate I, degradation product 14 -> D-galactose + keratan sulfate I, degradation product 15 in the lysosome. beta-galactosidase, lysosomal, encoded by (HGNC:4122 and HGNC:4298 and HGNC:7758 and HGNC:9251) or (HGNC:4298 and HGNC:9251).
- H2O + keratan sulfate I, degradation product 15 <-> H+ + keratan sulfate I, degradation product 16 + sulfate in the lysosome. N-acetylglucosamine-6-sulfatase, lysosomal, encoded by HGNC:4422.
- H2O + keratan sulfate I, degradation product 16 -> aldehydo-N-acetyl-D-glucosamine + keratan sulfate I, degradation product 17 in the lysosome. beta-N-acetylhexosaminidase, lysosomal, encoded by (HGNC:4878 and HGNC:4879) or HGNC:4878 or HGNC:4879.
- H2O + keratan sulfate I, degradation product 17 -> D-galactose + keratan sulfate I, degradation product 18 in the lysosome. beta-galactosidase, lysosomal, encoded by (HGNC:4122 and HGNC:4298 and HGNC:7758 and HGNC:9251) or (HGNC:4298 and HGNC:9251).
- H2O + keratan sulfate I, degradation product 18 <-> H+ + keratan sulfate I, degradation product 19 + sulfate in the lysosome. N-acetylglucosamine-6-sulfatase, lysosomal, encoded by HGNC:4422.
- H2O + keratan sulfate I, degradation product 19 -> aldehydo-N-acetyl-D-glucosamine + keratan sulfate I, degradation product 20 in the lysosome. beta-N-acetylhexosaminidase, lysosomal, encoded by (HGNC:4878 and HGNC:4879) or HGNC:4878 or HGNC:4879.
- H2O + keratan sulfate I, degradation product 20 -> D-galactose + keratan sulfate I, degradation product 21 in the lysosome. beta-galactosidase, lysosomal, encoded by (HGNC:4122 and HGNC:4298 and HGNC:7758 and HGNC:9251) or (HGNC:4298 and HGNC:9251).
- H2O + keratan sulfate I, degradation product 21 <-> H+ + keratan sulfate I, degradation product 22 + sulfate in the lysosome. N-acetylglucosamine-6-sulfatase, lysosomal, encoded by HGNC:4422.
- H2O + keratan sulfate I, degradation product 22 -> aldehydo-N-acetyl-D-glucosamine + keratan sulfate I, degradation product 23 in the lysosome. beta-N-acetylhexosaminidase, lysosomal, encoded by (HGNC:4878 and HGNC:4879) or HGNC:4878 or HGNC:4879.
- H2O + keratan sulfate I, degradation product 23 -> D-galactose + keratan sulfate I, degradation product 24 in the lysosome. beta-galactosidase, lysosomal, encoded by (HGNC:4122 and HGNC:4298 and HGNC:7758 and HGNC:9251) or (HGNC:4298 and HGNC:9251).
- H2O + keratan sulfate I, degradation product 24 <-> H+ + keratan sulfate I, degradation product 25 + sulfate in the lysosome. N-acetylglucosamine-6-sulfatase, lysosomal, encoded by HGNC:4422.
- H2O + keratan sulfate I, degradation product 25 -> aldehydo-N-acetyl-D-glucosamine + keratan sulfate I, degradation product 26 in the lysosome. beta-N-acetylhexosaminidase, lysosomal, encoded by (HGNC:4878 and HGNC:4879) or HGNC:4878 or HGNC:4879.
- H2O + keratan sulfate I, degradation product 26 -> D-galactose + keratan sulfate I, degradation product 27 in the lysosome. beta-galactosidase, lysosomal, encoded by (HGNC:4122 and HGNC:4298 and HGNC:7758 and HGNC:9251) or (HGNC:4298 and HGNC:9251).
- H2O + keratan sulfate I, degradation product 27 <-> H+ + keratan sulfate I, degradation product 28 + sulfate in the lysosome. N-acetylglucosamine-6-sulfatase, lysosomal, encoded by HGNC:4422.
- H2O + keratan sulfate I, degradation product 28 -> aldehydo-N-acetyl-D-glucosamine + keratan sulfate I, degradation product 29 in the lysosome. beta-N-acetylhexosaminidase, lysosomal, encoded by (HGNC:4878 and HGNC:4879) or HGNC:4878 or HGNC:4879.
- H2O + keratan sulfate I, degradation product 29 -> D-galactose + keratan sulfate I, degradation product 30 in the lysosome. beta-galactosidase, lysosomal, encoded by (HGNC:4122 and HGNC:4298 and HGNC:7758 and HGNC:9251) or (HGNC:4298 and HGNC:9251).
- H2O + keratan sulfate I, degradation product 30 <-> H+ + keratan sulfate I, degradation product 31 + sulfate in the lysosome. N-acetylglucosamine-6-sulfatase, lysosomal, encoded by HGNC:4422.
- H2O + keratan sulfate I, degradation product 31 -> aldehydo-N-acetyl-D-glucosamine + keratan sulfate I, degradation product 32 in the lysosome. beta-N-acetylhexosaminidase, lysosomal, encoded by (HGNC:4878 and HGNC:4879) or HGNC:4878 or HGNC:4879.
- H2O + keratan sulfate I, degradation product 32 -> D-galactose + keratan sulfate I, degradation product 33 in the lysosome. beta-galactosidase, lysosomal, encoded by (HGNC:4122 and HGNC:4298 and HGNC:7758 and HGNC:9251) or (HGNC:4298 and HGNC:9251).
- H2O + keratan sulfate I, degradation product 33 <-> H+ + keratan sulfate I, degradation product 34 + sulfate in the lysosome. N-acetylglucosamine-6-sulfatase, lysosomal, encoded by HGNC:4422.
- H2O + keratan sulfate I, degradation product 34 -> aldehydo-N-acetyl-D-glucosamine + keratan sulfate I, degradation product 35 in the lysosome. beta-N-acetylhexosaminidase, lysosomal, encoded by (HGNC:4878 and HGNC:4879) or HGNC:4878 or HGNC:4879.
- H2O + keratan sulfate I, degradation product 35 -> D-galactose + keratan sulfate I, degradation product 36 in the lysosome. beta-galactosidase, lysosomal, encoded by (HGNC:4122 and HGNC:4298 and HGNC:7758 and HGNC:9251) or (HGNC:4298 and HGNC:9251).
- H2O + keratan sulfate I, degradation product 36 <-> H+ + keratan sulfate I, degradation product 37 + sulfate in the lysosome. N-acetylglucosamine-6-sulfatase, lysosomal, encoded by HGNC:4422.
- H2O + keratan sulfate I, degradation product 37 -> aldehydo-N-acetyl-D-glucosamine + keratan sulfate I, degradation product 38 in the lysosome. beta-N-acetylhexosaminidase, lysosomal, encoded by (HGNC:4878 and HGNC:4879) or HGNC:4878 or HGNC:4879.
- H2O + keratan sulfate I, degradation product 38 -> D-galactose + keratan sulfate I, degradation product 39 in the lysosome. beta-galactosidase, lysosomal, encoded by (HGNC:4122 and HGNC:4298 and HGNC:7758 and HGNC:9251) or (HGNC:4298 and HGNC:9251).
- H2O + keratan sulfate I, degradation product 39 -> aldehydo-N-acetyl-D-glucosamine + keratan sulfate I, degradation product 40 in the lysosome. beta-N-acetylhexosaminidase, lysosomal, encoded by (HGNC:4878 and HGNC:4879) or HGNC:4878 or HGNC:4879.
- H2O + keratan sulfate I, degradation product 40 -> D-galactose + keratan sulfate I, degradation product 41 in the lysosome. beta-galactosidase, lysosomal, encoded by (HGNC:4122 and HGNC:4298 and HGNC:7758 and HGNC:9251) or (HGNC:4298 and HGNC:9251).
- H2O + keratan sulfate I, degradation product 41 -> aldehydo-N-acetyl-D-glucosamine + (alpha-D-mannosyl)2-beta-D-mannosyl-N-acetylglucosamine in the lysosome. beta-N-acetylhexosaminidase, lysosomal, encoded by (HGNC:4878 and HGNC:4879) or HGNC:4878 or HGNC:4879.
- H2O + keratan sulfate II (core 2-linked), degradation product 1 <-> H+ + keratan sulfate II (core 2-linked), degradation product 2 + sulfate in the lysosome. galactose-6-sulfate sulfatase, lysosomal, encoded by HGNC:4122 and HGNC:4298 and HGNC:7758 and HGNC:9251.
- 2 H2O + keratan sulfate II (core 2-linked), degradation product 2 -> 2 D-galactose + keratan sulfate II (core 2-linked), degradation product 3 in the lysosome. beta-galactosidase, lysosomal, encoded by (HGNC:4122 and HGNC:4298 and HGNC:7758 and HGNC:9251) or (HGNC:4298 and HGNC:9251).
- H2O + keratan sulfate II (core 2-linked), degradation product 3 <-> H+ + keratan sulfate II (core 2-linked), degradation product 4 + sulfate in the lysosome. N-acetylglucosamine-6-sulfatase, lysosomal, encoded by HGNC:4422.
- H2O + keratan sulfate II (core 2-linked), degradation product 4 -> aldehydo-N-acetyl-D-glucosamine + keratan sulfate II (core 2-linked), degradation product 5 in the lysosome. beta-N-acetylhexosaminidase, lysosomal, encoded by (HGNC:4878 and HGNC:4879) or HGNC:4878 or HGNC:4879.
- H2O + keratan sulfate II (core 2-linked), degradation product 5 -> D-galactose + keratan sulfate II (core 2-linked), degradation product 6 in the lysosome. beta-galactosidase, lysosomal, encoded by (HGNC:4122 and HGNC:4298 and HGNC:7758 and HGNC:9251) or (HGNC:4298 and HGNC:9251).
- H2O + keratan sulfate II (core 2-linked), degradation product 6 <-> H+ + keratan sulfate II (core 2-linked), degradation product 7 + sulfate in the lysosome. N-acetylglucosamine-6-sulfatase, lysosomal, encoded by HGNC:4422.
- H2O + keratan sulfate II (core 2-linked), degradation product 7 -> aldehydo-N-acetyl-D-glucosamine + keratan sulfate II (core 2-linked), degradation product 8 in the lysosome. beta-N-acetylhexosaminidase, lysosomal, encoded by (HGNC:4878 and HGNC:4879) or HGNC:4878 or HGNC:4879.
- H2O + keratan sulfate II (core 2-linked), degradation product 8 -> D-galactose + keratan sulfate II (core 2-linked), degradation product 9 in the lysosome. beta-galactosidase, lysosomal, encoded by (HGNC:4122 and HGNC:4298 and HGNC:7758 and HGNC:9251) or (HGNC:4298 and HGNC:9251).
- H2O + keratan sulfate II (core 2-linked), degradation product 9 -> aldehydo-N-acetyl-D-glucosamine + F1alpha in the lysosome. beta-N-acetylhexosaminidase, lysosomal, encoded by (HGNC:4878 and HGNC:4879) or HGNC:4878 or HGNC:4879.
- F1alpha + H2O -> Core 6 + D-galactose in the lysosome. beta-galactosidase, lysosomal, encoded by (HGNC:4122 and HGNC:4298 and HGNC:7758 and HGNC:9251) or (HGNC:4298 and HGNC:9251).
- Core 6 + H2O -> Tn antigen + aldehydo-N-acetyl-D-glucosamine in the lysosome. N-acetylglucosaminidase, lysosomal, no gene assigned.
- 0.2 Tn antigen + H+ + UDP(3-) -> protein-linked serine or threonine residue (O-glycosylation site) + UDP-N-acetyl-D-galactosamine(2-) in the lysosome. N-acetylgalactosaminidase, alpha-, encoded by HGNC:7631.
- H2O + keratan sulfate II (core 4-linked), degradation product 1 <-> H+ + keratan sulfate II (core 4-linked), degradation product 2 + sulfate in the lysosome. galactose-6-sulfate sulfatase, lysosomal, encoded by HGNC:4122 and HGNC:4298 and HGNC:7758 and HGNC:9251.
- 2 H2O + keratan sulfate II (core 4-linked), degradation product 2 -> 2 D-galactose + keratan sulfate II (core 4-linked), degradation product 3 in the lysosome. beta-galactosidase, lysosomal, encoded by (HGNC:4122 and HGNC:4298 and HGNC:7758 and HGNC:9251) or (HGNC:4298 and HGNC:9251).
- H2O + keratan sulfate II (core 4-linked), degradation product 3 <-> H+ + keratan sulfate II (core 4-linked), degradation product 4 + sulfate in the lysosome. N-acetylglucosamine-6-sulfatase, lysosomal, encoded by HGNC:4422.
- 2 H2O + keratan sulfate II (core 4-linked), degradation product 4 -> 2 aldehydo-N-acetyl-D-glucosamine + keratan sulfate II (core 2-linked), degradation product 5 in the lysosome. beta-N-acetylhexosaminidase, lysosomal, encoded by (HGNC:4878 and HGNC:4879) or HGNC:4878 or HGNC:4879.
- H2O + keratan sulfate II (core 2-linked) -> N-acetylneuraminate + keratan sulfate II (core 2-linked), degradation product 1 in the lysosome. sialidase, lysosomal, encoded by HGNC:4122 and HGNC:4298 and HGNC:7758 and HGNC:9251.
- H2O + keratan sulfate II (core 4-linked) -> N-acetylneuraminate + keratan sulfate II (core 4-linked), degradation product 1 in the lysosome. sialidase, lysosomal, encoded by HGNC:4122 and HGNC:4298 and HGNC:7758 and HGNC:9251.